One subsystem of AGORA2 Enterococcus faecalis SF1592, a genome-scale metabolic model of Enterococcus faecalis SF1592, version 2.01: 14 reactions and 19 genes.

1. 5-deoxyadenosine nuclosidase
   5-Deoxyadenosine + Water → 5-deoxyribose + Adenine  (cytosol)

2. Adenosylmethionine Decarboxylase, EC 4.1.1.50
   S-Adenosyl-L-methionine + proton → S-Adenosylmethioninamine + Carbon dioxide  (cytosol)

3. Agmantine deiminase, EC 3.5.3.12
   agmatinium(2+) + Water → N-Carbamoylputrescine + Ammonium  (cytosol)
   Genes: UCY_RS08045

4. Arginine deiminase, EC 3.5.3.6
   L-arginine + Water → L-citrulline + Ammonium  (cytosol)
   Genes: UCY_RS04785

5. Carbamate kinase, EC 2.7.2.2
   ATP + Carbon dioxide + Ammonium ⇌ ADP + Carbamoyl phosphate + 2 proton  (cytosol)
   Genes: UCY_RS16240 or UCY_RS04795 or UCY_RS08050 or UCY_RS06455

6. L-Erythro-4-Hydroxyglutamate:2-Oxoglutarate Aminotransferase, EC 2.6.1.1
   2-Oxoglutarate + erythro-4-hydroxy-L-glutamate(1-) → 4-hydroxy-2-oxoglutarate(2-) + L-glutamate  (cytosol)
   Genes: UCY_RS08755 or UCY_RS04850 or UCY_RS15445

7. 2-dehydro-3-deoxy-phosphogluconate aldolase, EC 4.1.2.14
   4-hydroxy-2-oxoglutarate(2-) ⇌ glyoxylate + Pyruvate  (cytosol)
   Genes: (UCY_RS19185 or UCY_RS06630 or UCY_RS15185) and (UCY_RS06630 or UCY_RS15185 or UCY_RS19185)

8. glutamate 5-kinase, EC 2.7.2.11
   ATP + L-glutamate → ADP + L-Glutamate 5-phosphate  (cytosol)
   Genes: 1158630.3.110.peg

9. Glutamate-5-semialdehyde dehydrogenase, reversible, EC 1.2.1.41
   L-Glutamate 5-phosphate + proton + Nicotinamide adenine dinucleotide phosphate - reduced ⇌ L-Glutamate 5-semialdehyde + Nicotinamide adenine dinucleotide phosphate + hydrogenphosphate  (cytosol)
   Genes: 1158630.3.109.peg

10. ornithine transacetylase, EC 2.3.1.35
   N(2)-acetyl-L-ornithine + L-glutamate ⇌ N-acetyl-L-glutamate(2-) + Ornithine  (cytosol)
   Genes: 1158630.3.2301_17.peg or 1158630.3.2928_17.peg

11. ornithine transaminase, EC 2.6.1.13
   2-Oxoglutarate + Ornithine → L-Glutamate 5-semialdehyde + L-glutamate  (cytosol)

12. methylthioadenosine nucleosidase, EC 3.2.2.16
   5-Methylthioadenosine + Water → 5-Methylthio-D-ribose + Adenine  (cytosol)
   Genes: UCY_RS17055 and UCY_RS17055

13. L-ProlineNADP+ 5-oxidoreductase, EC 1.5.1.2
   Nicotinamide adenine dinucleotide phosphate + L-proline ⇌ 1-Pyrroline-5-carboxylate + 2 proton + Nicotinamide adenine dinucleotide phosphate - reduced  (cytosol)
   Genes: UCY_RS15675 or UCY_RS09095

14. L-ProlineNAD+ 5-Oxidoreductase, EC 1.5.1.2, 1.5.99.8
   Nicotinamide adenine dinucleotide + L-proline → 1-Pyrroline-5-carboxylate + 2 proton + Nicotinamide adenine dinucleotide - reduced  (cytosol)
   Genes: UCY_RS15675 or UCY_RS09095

Genes: UCY_RS08045, UCY_RS04785, UCY_RS16240, UCY_RS04795, UCY_RS08050, UCY_RS06455, UCY_RS19185, UCY_RS06630, UCY_RS15185, UCY_RS08755, UCY_RS04850, UCY_RS15445, 1158630.3.109.peg, 1158630.3.110.peg, UCY_RS17055, 1158630.3.2301_17.peg, 1158630.3.2928_17.peg, UCY_RS15675, UCY_RS09095

Subsystem: Arginine and proline metabolism